Citric Acid Cycle in Lactobacillus sakei FAM18311
Subsystem of EMBL GEMs Lactobacillus sakei FAM18311, a genome-scale metabolic model of Lactobacillus sakei FAM18311. It holds 4 reactions and 3 genes.
The model file names no subsystems; reactions are grouped by the subsystem or pathway that their identifiers have in BiGG, VMH, KEGG or MetaCyc, so a group may be only a fragment of its pathway.

reaction | equation | compartment | EC | gene rule | PMID
AKGDb: Oxoglutarate dehydrogenase (dihydrolipoamide S-succinyltransferase) | CoA + S Succinyldihydrolipoamide => Succinyl-CoA + Dihydrolipoamide | cytosol | 2.3.1.61 | - | -
SUCOAS: Succinyl-CoA synthetase (ADP-forming) | ATP + CoA + Succinate <=> ADP + Phosphate + Succinyl-CoA | cytosol | 6.2.1.5 | - | -
CITL: Citrate lyase | Citrate => Acetate + Oxaloacetate | cytosol | 4.1.3.6 | WP_011374923.1 and WP_041820867.1 and WP_076632379.1 | -
FRD | FADH2 + Fumarate => FAD + Succinate | cytosol | 1.3.5.1 | - | -

Genes: WP_011374923.1, WP_041820867.1, WP_076632379.1